AGORA 1.03 Escherichia fergusonii ATCC 35469: Pyrimidine catabolism
Organism: Escherichia fergusonii ATCC 35469
17 reactions and 15 genes.

reaction | equation | compartment | EC | gene rule | PMID
Cytosine Deaminase | cytosine + H2O + H+ => Ammonium + uracil | cytosol | 3.5.4.1 | g.2499.peg.3649 or g.2499.peg.1311 | -
Dihydrouracil Dehydrogenase (NADP) | 5,6-dihydrouracil + NADP+ <=> H+ + NADPH + uracil | cytosol | 1.3.1.2 | g.2499.peg.1435 | -
Pyrimidine-Nucleoside Phosphorylase (Uracil) | phosphate + Uridine <=> alpha-D-Ribose 1-phosphate + uracil | cytosol | 2.4.2.2, 2.4.2.3 | g.2499.peg.2711 | -
dCTP aminohydrolase (dUMP-forming) | dCTP + 2 H2O => dUMP + Ammonium + Diphosphate | cytosol | - | g.2499.peg.1848 | -
5-Nucleotidase (dUMP) | dUMP + H2O => Deoxyuridine + phosphate | cytosol | 3.1.3.5, 3.1.3.89 | (g.2499.peg.3668 or g.2499.peg.2397) or g.2499.peg.2000 | -
Dihydropyrimidinase (5, 6-Dihydrouracil) | 5,6-dihydrouracil + H2O => N-carbamoyl-beta-alaninate + H+ | cytosol | 3.5.2.2 | g.2499.peg.3448 or g.2499.peg.3155 or g.2499.peg.770 | -
Dihydropyrimidinase (Dihydrothymine) | 5,6-dihydrothymine + H2O => 3-Ureidoisobutyrate + H+ | cytosol | 3.5.2.2 | g.2499.peg.3155 or g.2499.peg.770 or g.2499.peg.3448 | -
Dihydrothymin Dehydrogenase (NADP) | 5,6-dihydrothymine + NADP+ <=> H+ + NADPH + Thymine | cytosol | 1.3.1.2 | g.2499.peg.1435 | -
Thymidine Phosphorylase | phosphate + Thymidine <=> 2-Deoxy-D-ribose 1-phosphate + Thymine | cytosol | 2.4.2.2, 2.4.2.4 | g.2499.peg.3318 | -
DUTP Diphosphatase | dUTP + H2O => dUMP + H+ + Diphosphate | cytosol | 3.6.1.-, 3.6.1.23, 3.6.1.9 | g.2499.peg.3543 or g.2499.peg.2026 | -
5-Methylcytosine aminohydrolase | 5-Methylcytosine + H2O + H+ => Ammonium + Thymine | cytosol | - | g.2499.peg.3649 or g.2499.peg.1311 | -
5-Nucleotidase (UMP) | H2O + UMP => phosphate + Uridine | cytosol | 3.1.3.5 | g.2499.peg.3668 or g.2499.peg.2397 | -
5-Nucleotidase (dCMP) | dCMP + H2O => Deoxycytidine + phosphate | cytosol | 3.1.3.5, 3.1.3.89 | g.2499.peg.3668 or g.2499.peg.2397 | -
Deoxycytidine Deaminase | Deoxycytidine + H2O + H+ => Deoxyuridine + Ammonium | cytosol | 3.5.4.5 | g.2499.peg.1848 or g.2499.peg.3640 | -
5-Nucleotidase (CMP) | CMP + H2O => Cytidine + phosphate | cytosol | 3.1.3.5, 3.1.3.91 | g.2499.peg.2397 or g.2499.peg.3668 | -
Cytidine Deaminase | Cytidine + H2O + H+ => Ammonium + Uridine | cytosol | 3.5.4.5 | g.2499.peg.1848 or g.2499.peg.3640 | -
5-Nucleotidase (dTMP) | dTMP + H2O => phosphate + Thymidine | cytosol | 3.1.3.35, 3.1.3.5, 3.1.3.89 | g.2499.peg.2397 or g.2499.peg.3668 | -

Genes: g.2499.peg.3649, g.2499.peg.1311, g.2499.peg.1848, g.2499.peg.3640, g.2499.peg.3448, g.2499.peg.3155, g.2499.peg.770, g.2499.peg.1435, g.2499.peg.3543, g.2499.peg.2026, g.2499.peg.3668, g.2499.peg.2397, g.2499.peg.2000, g.2499.peg.2711, g.2499.peg.3318